53345.74 (emmamglass/PATHGENN): Glyoxylate and dicarboxylate metabolism
Organism: Enterococcus durans
6 reactions and 10 genes.
The model file names no subsystems; reactions are grouped by the subsystem or pathway that their identifiers have in BiGG, VMH, KEGG or MetaCyc, so a group may be only a fragment of its pathway.
Identifiers like edu:LIU_02705 are KEGG genes, often of other species, which seem to stand in for this genome's matching genes.

1. 2-Keto-4-Hydroxyglutaric Aldolase (rxn18964_c), EC 4.1.3.16, 4.1.3.42
   4-Hydroxy-2-oxoglutarate <-> Pyruvate + Glyoxalate  (cytosol)
   Genes: edu:LIU_02705 or edu:LIU_00215

2. Glycolate dehydrogenase (NAD) (rxn34300_c), EC 1.1.1.26, 1.1.1.29, 1.1.99.14
   NAD + Glycolate <-> NADH + Glyoxalate + H+  (cytosol)
   Genes: hpel:HZS54_15730

3. Aminomethyltransferase (rxn19763_c), EC 1.4.4.2, 1.8.1.4, 2.1.2.10
   NAD + Glycine + Tetrahydrofolate <-> NADH + CO2 + NH3 + 5-10-Methylenetetrahydrofolate  (cytosol)
   Genes: edu:LIU_07070 or tsn:W908_07500 or ehr:EHR_01900

4. Phosphoglycolate Phosphatase, Glyoxysomal (rxn35247_c), EC 3.1.3.18
   2-Phosphoglycolate + H2O -> Phosphate + Glycolate  (cytosol)
   Genes: ruk:A4V00_10210 or lsj:LSJ_1548c

5. CAT (rxn31381_c), EC 1.11.1.21, 1.11.1.6
   2 H2O2 -> 2 H2O + O2  (cytosol)
   Genes: rsa:RSal33209_0845

6. (3R)-3-Hydroxybutanoyl-CoA hydro-lyase (rxn30763_c), EC 4.2.1.55
   (R)-3-Hydroxybutanoyl-CoA <-> H2O + Crotonyl-CoA  (cytosol)
   Genes: edu:LIU_09085

Genes: edu:LIU_02705, edu:LIU_00215, edu:LIU_07070, tsn:W908_07500, ehr:EHR_01900, ruk:A4V00_10210, lsj:LSJ_1548c, hpel:HZS54_15730, rsa:RSal33209_0845, edu:LIU_09085